Styrene degradation in Bacillus coagulans 36D1
Subsystem of Path2Models BMID000000141811, a genome-scale metabolic model of Bacillus coagulans 36D1. It holds 3 reactions and 10 genes.
The model assigns no subsystems; reactions are grouped by the KEGG pathway of their KEGG reaction, so a group may be only a fragment of its pathway. Arrows are two-way because the pipeline did not curate directions.

- H(+) + H2O + 2-phenylacetamide ⇌ H(+) + NH4(+) + phenylacetate in the intracellular. 2-phenylacetamide amidohydrolase (EC 3.5.1.4), encoded by Bcoa_0636 or Bcoa_0711 or Bcoa_1717 or Bcoa_1889.
- H2O + acrylamide ⇌ acrylate + NH4(+) in the intracellular. R05551 (EC 3.5.1.4, 3.5.1.49), encoded by Bcoa_0636 or Bcoa_0711 or Bcoa_1717 or Bcoa_1889 or MetaCyc_GH5A_633_MONOMER or MetaCyc_GH5A_1694_MONOMER.
- H2O + 4-fumarylacetoacetate(2-) ⇌ H(+) + acetoacetate + fumarate(2-) in the intracellular. 4-fumarylacetoacetate fumarylhydrolase (EC 3.7.1.2), encoded by MetaCyc_GH5A_268_MONOMER or MetaCyc_GH5A_373_MONOMER or MetaCyc_GH5A_1555_MONOMER or MetaCyc_GH5A_1567_MONOMER.

Genes: Bcoa_0636, Bcoa_0711, Bcoa_1717, Bcoa_1889, MetaCyc_GH5A_633_MONOMER, MetaCyc_GH5A_1694_MONOMER, MetaCyc_GH5A_268_MONOMER, MetaCyc_GH5A_373_MONOMER, MetaCyc_GH5A_1555_MONOMER, MetaCyc_GH5A_1567_MONOMER